Lactobacillus reuteri strain 103p (Tjmoutinho/Lactobacillus): Transport
Organism: Limosilactobacillus reuteri
88 reactions and 57 genes.
The model file names no subsystems; reactions are grouped by the subsystem or pathway that their identifiers have in BiGG, VMH, KEGG or MetaCyc, so a group may be only a fragment of its pathway.

1. Urea transport via facilitate diffusion
   Urea [extracellular] <=> Urea [cytosol]
   Genes: 1598_._345_._peg_._388

2. hydrogenase (ubiquinone-8: 2 protons), EC 1.18.99.1
   2 H+ [cytosol] + H2 [cytosol] + Ubiquinone-8 [cytosol] => 2 H+ [extracellular] + Ubiquinol-8 [cytosol]
   Genes: 1598_._345_._peg_._1113

3. L-methionine R-oxide transport via ABC system
   H2O [cytosol] + ATP [cytosol] + L-methionine R-oxide [extracellular] => ADP [cytosol] + Phosphate [cytosol] + H+ [cytosol] + L-methionine R-oxide [cytosol]
   Genes: (1598_._345_._peg_._1389 or 1598_._345_._peg_._1539 or 1598_._345_._peg_._372) and 1598_._345_._peg_._1391

4. Lead (Pb+2) ABC transporter
   H2O [cytosol] + ATP [cytosol] + Pb [cytosol] => ADP [cytosol] + Phosphate [cytosol] + H+ [cytosol] + Pb [extracellular]
   Genes: 1598_._345_._peg_._1404 or 1598_._345_._peg_._1863

5. glycine transport in/out via proton symport, EC 2.A.3.1.-
   Glycine [extracellular] + H+ [extracellular] <=> Glycine [cytosol] + H+ [cytosol]
   Genes: 1598_._345_._peg_._1085 or 1598_._345_._peg_._1746

6. salicin transport via PEP:Pyr PTS
   Phosphoenolpyruvate [cytosol] + Salicin [extracellular] <=> Pyruvate [cytosol] + Salicin-6P [cytosol]
   Genes: 1598_._345_._peg_._1840 or 1598_._345_._peg_._2210

7. D-glucosamine transport via PEP:Pyr PTS
   Phosphoenolpyruvate [cytosol] + GLUM [extracellular] <=> Pyruvate [cytosol] + D-Glucosamine phosphate [cytosol]
   Genes: 1598_._345_._peg_._1840 or 1598_._345_._peg_._2210

8. D-fructose transport via PEP:Pyr PTS
   Phosphoenolpyruvate [cytosol] + D-Fructose [extracellular] <=> Pyruvate [cytosol] + D-fructose-1-phosphate [cytosol]
   Genes: 1598_._345_._peg_._1840 or 1598_._345_._peg_._2210

9. mannitol transport via PEP:Pyr PTS
   Phosphoenolpyruvate [cytosol] + D-Mannitol [extracellular] <=> Pyruvate [cytosol] + D-mannitol-1-phosphate [cytosol]
   Genes: 1598_._345_._peg_._1840 or 1598_._345_._peg_._2210

10. maltose transport via PEP:Pyr PTS
   Phosphoenolpyruvate [cytosol] + Maltose [extracellular] <=> Pyruvate [cytosol] + maltose-6-phosphate [cytosol]
   Genes: 1598_._345_._peg_._1840 or 1598_._345_._peg_._2210

11. sucrose transport via PEP:Pyr PTS
   Phosphoenolpyruvate [cytosol] + Sucrose [extracellular] <=> Pyruvate [cytosol] + 6-Phosphosucrose [cytosol]
   Genes: 1598_._345_._peg_._1840 or 1598_._345_._peg_._2210

12. Galactitol transport via PEP:Pyr PTS
   Phosphoenolpyruvate [cytosol] + Dulcose [extracellular] <=> Pyruvate [cytosol] + Galactitol 1-phosphate [cytosol]
   Genes: (1598_._345_._peg_._1840 or 1598_._345_._peg_._2210) and 1598_._345_._peg_._940

13. N-Acetyl-D-glucosamine transport via PEP:Pyr PTS
   Phosphoenolpyruvate [cytosol] + N-Acetyl-D-glucosamine [extracellular] <=> Pyruvate [cytosol] + N-Acetyl-D-glucosamine 6-phosphate [cytosol]
   Genes: 1598_._345_._peg_._1840 or 1598_._345_._peg_._2210

14. arbutin transport via PEP:Pyr PTS
   Phosphoenolpyruvate [cytosol] + Ursin [extracellular] <=> Pyruvate [cytosol] + Arbutin-6P [cytosol]
   Genes: 1598_._345_._peg_._1840 or 1598_._345_._peg_._2210

15. D-sorbitol transport via PEP:Pyr PTS
   Phosphoenolpyruvate [cytosol] + Sorbitol [extracellular] <=> Pyruvate [cytosol] + Sorbitol 6-phosphate [cytosol]
   Genes: 1598_._345_._peg_._1840 or 1598_._345_._peg_._2210

16. D-mannose transport via PEP:Pyr PTS
   Phosphoenolpyruvate [cytosol] + D-Mannose [extracellular] <=> Pyruvate [cytosol] + D-mannose-6-phosphate [cytosol]
   Genes: 1598_._345_._peg_._1840 or 1598_._345_._peg_._2210

17. D-glucose transport via PEP:Pyr PTS
   D-Glucose [extracellular] + Phosphoenolpyruvate [cytosol] <=> Pyruvate [cytosol] + D-glucose-6-phosphate [cytosol]
   Genes: 1598_._345_._peg_._1840 or 1598_._345_._peg_._2210

18. trehalose transport via PEP:Pyr PTS
   Phosphoenolpyruvate [cytosol] + TRHL [extracellular] <=> Pyruvate [cytosol] + Trehalose 6-phosphate [cytosol]
   Genes: 1598_._345_._peg_._1840 or 1598_._345_._peg_._2210

19. cellobiose transport via PEP:Pyr PTS
   Phosphoenolpyruvate [cytosol] + CELB [extracellular] <=> Pyruvate [cytosol] + cellobiose 6-phoshate [cytosol]
   Genes: 1598_._345_._peg_._1272

20. Cadmium-translocating P-type ATPase, EC 3.6.3.3, 3.6.3.46, 3.A.3.-.-
   H2O [cytosol] + ATP [cytosol] + Cd2+ [cytosol] => ADP [cytosol] + Phosphate [cytosol] + H+ [cytosol] + Cd2+ [extracellular]
   Genes: 1598_._345_._peg_._1404 or 1598_._345_._peg_._1863

21. H2Ot5
   H2O [cytosol] => H2O [extracellular]

22. Na+/glutamate symport
   L-Glutamate [extracellular] + Na+ [extracellular] <=> L-Glutamate [cytosol] + Na+ [cytosol]
   Genes: 1598_._345_._peg_._2124

23. glycerol-3-phosphate transport in via proton symport
   H+ [extracellular] + Glycerol-3-phosphate [extracellular] <=> H+ [cytosol] + Glycerol-3-phosphate [cytosol]
   Genes: 1598_._345_._peg_._595

24. L-arabinose transport via proton symport
   H+ [extracellular] + L-Arabinose [extracellular] <=> H+ [cytosol] + L-Arabinose [cytosol]
   Genes: 1598_._345_._peg_._1139

25. D-gluconate transport via proton symport, reversible
   H+ [extracellular] + GLCN [extracellular] <=> H+ [cytosol] + GLCN [cytosol]
   Genes: 1598_._345_._peg_._1525

26. Ammonia transport via diffusion
   NH3 [extracellular] <=> NH3 [cytosol]
   Genes: 1598_._345_._peg_._387

27. arginine/ornithine antiporter
   L-Arginine [extracellular] + Ornithine [cytosol] <=> L-Arginine [cytosol] + Ornithine [extracellular]
   Genes: 1598_._345_._peg_._1620 or 1598_._345_._peg_._1851 or 1598_._345_._peg_._2186 or 1598_._345_._peg_._876

28. iron (II) transport via ABC system
   H2O [cytosol] + ATP [cytosol] + Fe2+ [extracellular] => ADP [cytosol] + Phosphate [cytosol] + H+ [cytosol] + Fe2+ [cytosol]
   Genes: 1598_._345_._peg_._2111

29. NMN permease
   Nicotinamide ribonucleotide [extracellular] <=> Nicotinamide ribonucleotide [cytosol]
   Genes: 1598_._345_._peg_._201

30. phosphate-transporting ATPase, EC 3.6.3.27, 3.A.1.7.-, 7.3.2.1
   H2O [cytosol] + ATP [cytosol] + Phosphate [extracellular] <=> ADP [cytosol] + 2 Phosphate [cytosol] + H+ [cytosol]
   Genes: 1598_._345_._peg_._402 and 1598_._345_._peg_._403 and 1598_._345_._peg_._404 and 1598_._345_._peg_._405

31. nonpolar-amino-acid-transporting ATPase, EC 3.6.3.22
   H2O [cytosol] + ATP [cytosol] + L-Methionine [extracellular] => ADP [cytosol] + Phosphate [cytosol] + L-Methionine [cytosol] + H+ [cytosol]
   Genes: (1598_._345_._peg_._1389 or 1598_._345_._peg_._1539 or 1598_._345_._peg_._372) and 1598_._345_._peg_._1391

32. cytochrome oxidase bo3 (ubiquinol-8: 2.5 protons)
   0.5 O2 [cytosol] + 2.5 H+ [cytosol] + Ubiquinol-8 [cytosol] => H2O [cytosol] + 2.5 H+ [extracellular] + Ubiquinone-8 [cytosol]
   Genes: 1598_._345_._peg_._1112 and 1598_._345_._peg_._1113

33. zinc transport via ABC system, EC 3.A.1.15.-, 7.2.2.s
   H2O [cytosol] + ATP [cytosol] + Zn2+ [extracellular] => ADP [cytosol] + Phosphate [cytosol] + Zn2+ [cytosol] + H+ [cytosol]
   Genes: 1598_._345_._peg_._1257

34. NADH dehydrogenase (demethylmenaquinone-8 & 2.8 protons), EC 1.6.5.3
   NADH [cytosol] + 3.8 H+ [cytosol] + 2-Demethylmenaquinone 8 [cytosol] <=> NAD [cytosol] + 2.8 H+ [extracellular] + 2-Demethylmenaquinol 8 [cytosol]
   Genes: 1598_._345_._peg_._686

35. D-serine transport via proton symport, EC 2.A.3.1.-
   H+ [extracellular] + D-Serine [extracellular] <=> H+ [cytosol] + D-Serine [cytosol]
   Genes: 1598_._345_._peg_._1085 or 1598_._345_._peg_._1746

36. SERt2, EC 2.A.42.-.-
   L-Serine [extracellular] + H+ [extracellular] <=> L-Serine [cytosol] + H+ [cytosol]
   Genes: 1598_._345_._peg_._1085 or 1598_._345_._peg_._1746

37. D-xylose transport in via proton symport
   H+ [extracellular] + Xylose [extracellular] <=> H+ [cytosol] + Xylose [cytosol]
   Genes: 1598_._345_._peg_._1139 or 1598_._345_._peg_._1876 or 1598_._345_._peg_._1878

38. D-methionine transport via ABC system, EC 7.4.2.j
   H2O [cytosol] + ATP [cytosol] + D-Methionine [extracellular] => ADP [cytosol] + Phosphate [cytosol] + H+ [cytosol] + D-Methionine [cytosol]
   Genes: (1598_._345_._peg_._1389 or 1598_._345_._peg_._1539 or 1598_._345_._peg_._372) and 1598_._345_._peg_._1391

39. Xanthine ion-coupled transport, EC 2.A.40.-.-
   H+ [extracellular] + XAN [extracellular] <=> H+ [cytosol] + XAN [cytosol]
   Genes: 1598_._345_._peg_._2184

40. NADH dehydrogenase (ubiquinone-8 & 3.5 protons), EC 1.6.5.3
   NADH [cytosol] + 4.5 H+ [cytosol] + Ubiquinone-8 [cytosol] <=> NAD [cytosol] + 3.5 H+ [extracellular] + Ubiquinol-8 [cytosol]
   Genes: 1598_._345_._peg_._686

41. riboflavin transport in via proton symport
   H+ [extracellular] + Riboflavin [extracellular] <=> H+ [cytosol] + Riboflavin [cytosol]
   Genes: 1598_._345_._peg_._1488

42. D-alanine transport via proton symport, EC 2.A.3.1.-
   H+ [extracellular] + D-Alanine [extracellular] <=> H+ [cytosol] + D-Alanine [cytosol]
   Genes: (1598_._345_._peg_._1085 or 1598_._345_._peg_._1746) or (1598_._345_._peg_._1085 or 1598_._345_._peg_._1746)

43. D-galactose transport in via proton symport
   H+ [extracellular] + Galactose [extracellular] <=> H+ [cytosol] + Galactose [cytosol]
   Genes: 1598_._345_._peg_._1139 or 1598_._345_._peg_._573

44. Na+/malate symporter
   L-Malate [extracellular] + Na+ [extracellular] <=> L-Malate [cytosol] + Na+ [cytosol]
   Genes: 1598_._345_._peg_._1363

45. Maltose permease MAL31, EC 2.A.56.-.-
   H+ [extracellular] + L-Malate [extracellular] <=> H+ [cytosol] + L-Malate [cytosol]
   Genes: 1598_._345_._peg_._1363

46. L-lysine reversible transport via proton symport
   L-Lysine [extracellular] + H+ [extracellular] <=> L-Lysine [cytosol] + H+ [cytosol]
   Genes: 1598_._345_._peg_._1434

47. ATP phosphohydrolase (ferric-ion-transporting), EC 3.6.3.30, 7.2.2.e
   H2O [cytosol] + ATP [cytosol] + fe3 [extracellular] => ADP [cytosol] + Phosphate [cytosol] + H+ [cytosol] + fe3 [cytosol]

48. Proton sodium antiport
   H+ [cytosol] + Na+ [extracellular] <=> H+ [extracellular] + Na+ [cytosol]
   Genes: 1598_._345_._peg_._1239 or 1598_._345_._peg_._948 or (1598_._345_._peg_._229 and 1598_._345_._peg_._948)

49. manganese transport in via proton symport, EC 2.A.55.-.-
   Mn2+ [extracellular] + H+ [extracellular] => Mn2+ [cytosol] + H+ [cytosol]
   Genes: 1598_._345_._peg_._1610 or 1598_._345_._peg_._246

50. cobalt transport in/out via permease (no H+)
   Co2+ [cytosol] <=> Co2+ [extracellular]
   Genes: 1598_._345_._peg_._2182

51. Nitrate reductase (Ubiquinol-8), EC 1.7.99.4
   2 H+ [cytosol] + Nitrate [cytosol] + Ubiquinol-8 [cytosol] => H2O [cytosol] + 2 H+ [extracellular] + Nitrite [cytosol] + Ubiquinone-8 [cytosol]
   Genes: 1598_._345_._peg_._1634 and 1598_._345_._peg_._1635 and 1598_._345_._peg_._1636 and 1598_._345_._peg_._1637

52. Nitrate reductase (Menaquinol-8)
   2 H+ [cytosol] + Nitrate [cytosol] + Menaquinol 8 [cytosol] <=> H2O [cytosol] + 2 H+ [extracellular] + Nitrite [cytosol] + Menaquinone 8 [cytosol]
   Genes: 1598_._345_._peg_._1634 and 1598_._345_._peg_._1635 and 1598_._345_._peg_._1636 and 1598_._345_._peg_._1637

53. NADH dehydrogenase (menaquinone-8 & 2 protons), EC 1.6.5.3
   NADH [cytosol] + 3 H+ [cytosol] + Menaquinone 8 [cytosol] => NAD [cytosol] + 2 H+ [extracellular] + Menaquinol 8 [cytosol]
   Genes: 1598_._345_._peg_._686

54. cytochrome oxidase bd (menaquinol-8: 2 protons)
   0.5 O2 [cytosol] + 2 H+ [cytosol] + Menaquinol 8 [cytosol] => H2O [cytosol] + 2 H+ [extracellular] + Menaquinone 8 [cytosol]
   Genes: 1598_._345_._peg_._1113 or 1598_._345_._peg_._1112

55. L-methionine S-oxide transport via ABC system
   H2O [cytosol] + ATP [cytosol] + L-Methionine S-oxide [extracellular] => ADP [cytosol] + Phosphate [cytosol] + H+ [cytosol] + L-Methionine S-oxide [cytosol]
   Genes: (1598_._345_._peg_._1389 or 1598_._345_._peg_._1539 or 1598_._345_._peg_._372) and 1598_._345_._peg_._1391

56. chlorideion transport out via diffusion
   Cl- [cytosol] <=> Cl- [extracellular]
   Genes: 1598_._345_._peg_._801

57. Transport of a-ketoglutarate, extracellular, EC 2.A.1.6.-
   2-Oxoglutarate [extracellular] + H+ [extracellular] <=> 2-Oxoglutarate [cytosol] + H+ [cytosol]
   Genes: 1598_._345_._peg_._1363

58. Mercury (Hg+2) ABC transporter
   H2O [cytosol] + ATP [cytosol] + Hg2+ [cytosol] => ADP [cytosol] + Phosphate [cytosol] + H+ [cytosol] + Hg2+ [extracellular]
   Genes: 1598_._345_._peg_._1404 or 1598_._345_._peg_._1863

59. Hypoxanthine ion-coupled transport
   H+ [extracellular] + HYXN [extracellular] <=> H+ [cytosol] + HYXN [cytosol]
   Genes: 1598_._345_._peg_._1122

60. Biotin ABC transporter
   H2O [cytosol] + ATP [cytosol] + BIOT [extracellular] => ADP [cytosol] + Phosphate [cytosol] + H+ [cytosol] + BIOT [cytosol]
   Genes: 1598_._345_._peg_._1580

61. O2 transport via diffusion
   O2 [extracellular] <=> O2 [cytosol]

62. Uracil permease, EC 2.A.40.-.-
   H+ [extracellular] + Uracil [extracellular] <=> H+ [cytosol] + Uracil [cytosol]
   Genes: 1598_._345_._peg_._1837

63. ATP phosphohydrolase (polar-amino-acid-importing), EC 3.6.3.21, 7.4.2.1
   H2O [cytosol] + ATP [cytosol] + L-Glutamine [extracellular] => ADP [cytosol] + Phosphate [cytosol] + L-Glutamine [cytosol] + H+ [cytosol]
   Genes: 1598_._345_._peg_._1423

64. Potassium uptake, EC 1.A.1.-.-
   K+ [extracellular] <=> K+ [cytosol]
   Genes: 1598_._345_._peg_._1012

65. thiamine transport via ABC system, EC 7.6.2.p
   H2O [cytosol] + ATP [cytosol] + Thiamin [extracellular] => ADP [cytosol] + Phosphate [cytosol] + H+ [cytosol] + Thiamin [cytosol]
   Genes: 1598_._345_._peg_._950 and 1598_._345_._peg_._951

66. CO2 transporter via diffusion
   CO2 [extracellular] <=> CO2 [cytosol]

67. HISt2
   H+ [extracellular] + L-Histidine [extracellular] => H+ [cytosol] + L-Histidine [cytosol]

68. S-Adenosyl-L-homocysteine transporter
   S-Ribosylhomocysteine [extracellular] => S-Ribosylhomocysteine [cytosol]

69. sulfate transport in via proton symport, EC 2.A.53.-.-
   Sulfate [extracellular] + H+ [extracellular] => Sulfate [cytosol] + H+ [cytosol]

70. Octadecanoate transport via proton symport
   H+ [extracellular] + ocdca [extracellular] => H+ [cytosol] + ocdca [cytosol]

71. L-valine transport in via proton symport
   H+ [extracellular] + L-Valine [extracellular] => H+ [cytosol] + L-Valine [cytosol]

72. CoA transporter
   CoA [extracellular] => CoA [cytosol]

73. calcium transport in/out via proton antiporter, EC 2.A.19.-.-
   Ca2+ [extracellular] + H+ [cytosol] => Ca2+ [cytosol] + H+ [extracellular]

74. L-tryptophan transport in via proton symport, EC 2.A.3.1.-
   L-Tryptophan [extracellular] + H+ [extracellular] => L-Tryptophan [cytosol] + H+ [cytosol]

75. Branched chain amino acid:H+ symporter (Isoleucine)
   H+ [extracellular] + L-Isoleucine [extracellular] => H+ [cytosol] + L-Isoleucine [cytosol]

76. PHEt6, EC 2.A.3.1.-
   L-Phenylalanine [extracellular] + H+ [extracellular] => L-Phenylalanine [cytosol] + H+ [cytosol]

77. 4-Hydroxybenzoate transport via proton symport
   H+ [extracellular] + 4-Hydroxybenzoate [extracellular] => H+ [cytosol] + 4-Hydroxybenzoate [cytosol]

78. Heme transport via ABC system
   H2O [cytosol] + ATP [cytosol] + Heme [extracellular] => ADP [cytosol] + Phosphate [cytosol] + Heme [cytosol] + H+ [cytosol]

79. spermidine transport via ABC system, EC 3.6.3.31
   H2O [cytosol] + ATP [cytosol] + Spermidine [extracellular] => ADP [cytosol] + Phosphate [cytosol] + H+ [cytosol] + Spermidine [cytosol]

80. Guanosine ion-coupled transport
   H+ [extracellular] + Guanosine [extracellular] => H+ [cytosol] + Guanosine [cytosol]

81. TYRt6, EC 2.A.3.1.-
   H+ [extracellular] + L-Tyrosine [extracellular] => H+ [cytosol] + L-Tyrosine [cytosol]

82. Branched chain amino acid:H+ symporter (Leucine)
   H+ [extracellular] + L-Leucine [extracellular] => H+ [cytosol] + L-Leucine [cytosol]

83. Menaquinone transport
   Menaquinone 7 [extracellular] => Menaquinone 7 [cytosol]

84. folate transport via proton simport
   H+ [extracellular] + Folate [extracellular] => H+ [cytosol] + Folate [cytosol]

85. Copper transport via ABC system
   H2O [cytosol] + ATP [cytosol] + Cu2+ [extracellular] => ADP [cytosol] + Phosphate [cytosol] + Cu2+ [cytosol] + H+ [cytosol]
   Genes: 1598_._345_._peg_._1404 or 1598_._345_._peg_._1863

86. Copper-transporting ATPase, EC 3.6.3.-, 3.6.3.4, 3.A.3.-.-
   H2O [cytosol] + ATP [cytosol] + Cu2+ [cytosol] => ADP [cytosol] + Phosphate [cytosol] + Cu2+ [extracellular] + H+ [cytosol]
   Genes: 1598_._345_._peg_._1404 or 1598_._345_._peg_._1863

87. Mg2+-importing ATPase, EC 3.6.3.2, 7.2.2.m
   H2O [cytosol] + ATP [cytosol] + Mg [extracellular] => ADP [cytosol] + Phosphate [cytosol] + H+ [cytosol] + Mg [cytosol]

88. magnesium transport in/out via permease (no H+), EC 1.A.35.-.-
   Mg [cytosol] <=> Mg [extracellular]
   Genes: 1598_._345_._peg_._2182